One subsystem of Halomonas_RAST (EnuhBlaise/Halomonas-elongata-Genome-Scale-Model), a genome-scale metabolic model of an organism or community that the file does not name: 3 reactions and 8 genes.
The model file names no subsystems; reactions are grouped by the subsystem or pathway that their identifiers have in BiGG, VMH, KEGG or MetaCyc, so a group may be only a fragment of its pathway.

1. Glycolate oxidase, EC 1.1.3.15
   Glycolate + O2 -> Glyoxylate + Hydrogen peroxide  (cytosol)
   Genes: fig_6666666_879901_peg_3618 or (fig_6666666_879901_peg_1182 and fig_6666666_879901_peg_1183 and fig_6666666_879901_peg_1184)

2. Glyoxylate oxidase
   Glyoxylate + H2O + NAD+ -> 2 H+ + NADH + Oxalate  (cytosol)
   Genes: fig_6666666_879901_peg_1438 or fig_6666666_879901_peg_3013 or fig_6666666_879901_peg_957

3. Serine-glyoxilate aminotransferase, EC 2.6.1.45
   Glyoxylate + L-Serine <-> Glycine + Hydroxypyruvate  (cytosol)
   Genes: fig_6666666_879901_peg_2223

Subsystem: Glyoxylate and dicarboxylate metabolism